UMP biosynthesis II in an organism or community that the file does not name
Subsystem of PJ (cumbof/muODE), a genome-scale metabolic model of an organism or community that the file does not name. It holds 11 reactions and 7 genes.

reaction | equation | compartment | EC | gene rule | PMID
hydrogen-carbonate:L-glutamine amido-ligase (ADP-forming, carbamate-phosphorylating) | H2O + 2 ATP + L-Glutamine + H2CO3 => Phosphate + 2 H+ + 2 ADP + L-Glutamate + Carbamoylphosphate | cytosol | 6.3.5.5 | (CP102285_1_1569 or CP102285_1_3531) and CP102285_1_1570 | -
Carbamoyl-phosphate:L-aspartate carbamoyltransferase | Carbamoylphosphate + L-Aspartate <=> Phosphate + H+ + N-Carbamoyl-L-aspartate | cytosol | 2.1.3.2 | CP102285_1_1028 | -
(S)-Dihydroorotate amidohydrolase | H2O + S-Dihydroorotate <=> H+ + N-Carbamoyl-L-aspartate | cytosol | 3.5.2.3 | - | -
rxn07456 | 2 ATP + H2CO3 + NH3 => Phosphate + 2 H+ + 2 ADP + Carbamoylphosphate | cytosol | 6.3.5.5 | (CP102285_1_1569 or CP102285_1_3531) and CP102285_1_1570 | -
(S)-dihydroorotate:quinone oxidoreductase | S-Dihydroorotate + Ubiquinone-8 => Orotate + Ubiquinol-8 | cytosol | 1.3.98.1 | - | -
Orotidine-5'-phosphate:diphosphate phospho-alpha-D-ribosyl-transferase | PRPP + Orotate => PPi + H+ + Orotidylic acid | cytosol | 2.4.2.10 | CP102285_1_3772 | -
orotidine-5'-phosphate carboxy-lyase (UMP-forming) | H+ + Orotidylic acid => CO2 + UMP | cytosol | 4.1.1.23 | CP102285_1_355 | -
dihydroorotic acid (menaquinone-8) | S-Dihydroorotate + Menaquinone 8 => Orotate + Menaquinol 8 | cytosol | 1.3.98.1 | CP102285_1_1323 | -
5-fluorouridine monophosphate:diphosphate phospho-alpha-D-ribosyl-transferase | PRPP + 5-FU => PPi + 5-Fluorouridine monophosphate | cytosol | 2.4.2.10 | CP102285_1_3772 | -
Fumarate dependent DHORD | Fumarate + S-Dihydroorotate => Succinate + Orotate | cytosol | 1.3.98.1 | CP102285_1_1323 | -
Dihydroorotate dehydrogenase | O2 + S-Dihydroorotate => H2O2 + Orotate | cytosol | 1.3.98.1 | CP102285_1_1323 | -

Genes: CP102285_1_1569, CP102285_1_3531, CP102285_1_1570, CP102285_1_355, CP102285_1_1028, CP102285_1_3772, CP102285_1_1323